One subsystem of P3_A10 (Mvgnu/glyclact), a genome-scale metabolic model of an organism or community that the file does not name: 185 reactions and 244 genes (part 2 of 2).
The model file names no subsystems; reactions are grouped by the subsystem or pathway that their identifiers have in BiGG, VMH, KEGG or MetaCyc, so a group may be only a fragment of its pathway.

- H+ [extracellular space] + Lipoate [extracellular space] -> H+ [cytosol] + Lipoate [cytosol]. Lipoate transport via proton symport, encoded by HBJIPAMK_02532.
- ATP [cytosol] + H2O [cytosol] + Laminaribiose [extracellular space] -> ADP [cytosol] + H+ [cytosol] + Laminaribiose [cytosol] + Phosphate [cytosol]. Laminoribiose transport via ABC-transporter, encoded by (HBJIPAMK_00296 and HBJIPAMK_05032) or (HBJIPAMK_00589 and HBJIPAMK_05928 and HBJIPAMK_05929 and HBJIPAMK_05930 and HBJIPAMK_05931).
- ATP [cytosol] + H2O [cytosol] + Lysine-glutamine-glycine tripeptide [extracellular space] -> ADP [cytosol] + H+ [cytosol] + Lysine-glutamine-glycine tripeptide [cytosol] + Phosphate [cytosol]. Tripeptide transport, no gene assigned.
- H+ [extracellular space] + L-Lysine [cytosol] -> H+ [cytosol] + L-Lysine [extracellular space]. L lysine transport out via proton antiport reversible, encoded by HBJIPAMK_00759 or HBJIPAMK_05394.
- ATP [cytosol] + H2O [cytosol] + Maltoheptaose [extracellular space] -> ADP [cytosol] + H+ [cytosol] + Maltoheptaose [cytosol] + Phosphate [cytosol]. MALTHPabc, encoded by HBJIPAMK_01600 and HBJIPAMK_02051.
- ATP [cytosol] + H2O [cytosol] + Maltohexaose [extracellular space] -> ADP [cytosol] + H+ [cytosol] + Maltohexaose [cytosol] + Phosphate [cytosol]. Maltohexaose transport via ABC system, encoded by HBJIPAMK_01829 and HBJIPAMK_04674.
- ATP [cytosol] + H2O [cytosol] + Maltotriose [extracellular space] -> ADP [cytosol] + H+ [cytosol] + Maltotriose [cytosol] + Phosphate [cytosol]. Maltotriose transport via ABC system (EC 3.6.3), encoded by (HBJIPAMK_00296 and HBJIPAMK_05032) or (HBJIPAMK_01829 and HBJIPAMK_04674) or (HBJIPAMK_04122 and HBJIPAMK_06081).
- ATP [cytosol] + H2O [cytosol] + Maltose [extracellular space] -> ADP [cytosol] + H+ [cytosol] + Maltose [cytosol] + Phosphate [cytosol]. Maltose transport via ABC system (EC 3.6.3.19), encoded by HBJIPAMK_01829 or HBJIPAMK_04674 or (HBJIPAMK_00296 and HBJIPAMK_05032) or (HBJIPAMK_01600 and HBJIPAMK_02051) or (HBJIPAMK_04122 and HBJIPAMK_06081) or (HBJIPAMK_04861 and HBJIPAMK_05504) or (HBJIPAMK_01829 and HBJIPAMK_01830 and HBJIPAMK_01831) or (HBJIPAMK_02044 and HBJIPAMK_02045 and HBJIPAMK_05250) or (HBJIPAMK_03146 and HBJIPAMK_03366 and HBJIPAMK_05494) or (HBJIPAMK_01600 and HBJIPAMK_01676 and HBJIPAMK_03155 and HBJIPAMK_04089).
- Maltose [extracellular space] + Phosphoenolpyruvate [cytosol] -> Maltose 6'-phosphate [cytosol] + Pyruvate [cytosol]. Maltose transport via PEP:Pyr PTS, encoded by (HBJIPAMK_00768 and HBJIPAMK_00769) or (HBJIPAMK_00768 and HBJIPAMK_00769 and HBJIPAMK_01329 and HBJIPAMK_02555).
- D-Malate [extracellular space] <-> D-Malate [cytosol]. D-Malate transport (transport mechanism unknown - evidence from biolog data), no gene assigned.
- H+ [extracellular space] + L-Malate [extracellular space] -> H+ [cytosol] + L-Malate [cytosol]. L malate reversible transport via proton symport, encoded by HBJIPAMK_02192.
- ATP [cytosol] + H2O [cytosol] + Mannobiose (beta-1,4) [extracellular space] -> ADP [cytosol] + H+ [cytosol] + Mannobiose (beta-1,4) [cytosol] + Phosphate [cytosol]. Mannobiose transport via ABC transporter, encoded by HBJIPAMK_00589 and HBJIPAMK_05929 and HBJIPAMK_05930 and HBJIPAMK_05931.
- ATP [cytosol] + H2O [cytosol] + Mannotriose (beta-1,4) [extracellular space] -> ADP [cytosol] + H+ [cytosol] + Mannotriose (beta-1,4) [cytosol] + Phosphate [cytosol]. Mannotriose transport via ABC transporter, encoded by HBJIPAMK_00589 and HBJIPAMK_05929 and HBJIPAMK_05930 and HBJIPAMK_05931.
- ATP [cytosol] + H2O [cytosol] + Mannotetraose [extracellular space] -> ADP [cytosol] + H+ [cytosol] + Mannotetraose [cytosol] + Phosphate [cytosol]. Mannotetraose transport via ABC transporter, encoded by HBJIPAMK_00589 and HBJIPAMK_05929 and HBJIPAMK_05930 and HBJIPAMK_05931.
- D-Mannose [extracellular space] + Phosphoenolpyruvate [cytosol] -> D-Mannose 6-phosphate [cytosol] + Pyruvate [cytosol]. D-mannose transport via PEP:Pyr PTS, encoded by HBJIPAMK_06000 or (HBJIPAMK_00768 and HBJIPAMK_00769) or (HBJIPAMK_00768 and HBJIPAMK_00769 and HBJIPAMK_02555).
- ATP [cytosol] + H2O [cytosol] + Melibiose [extracellular space] -> ADP [cytosol] + H+ [cytosol] + Melibiose [cytosol] + Phosphate [cytosol]. Melibiose transport via ABC system (import), encoded by HBJIPAMK_00296 and HBJIPAMK_05032.
- ATP [cytosol] + H2O [cytosol] + D-Methionine [extracellular space] -> ADP [cytosol] + H+ [cytosol] + D-Methionine [cytosol] + Phosphate [cytosol]. D-methionine transport via ABC system, encoded by HBJIPAMK_03193 or (HBJIPAMK_03192 and HBJIPAMK_03193) or (HBJIPAMK_05127 and HBJIPAMK_05128 and HBJIPAMK_06203).
- ATP [cytosol] + H2O [cytosol] + L-Methionine Sulfoxide [extracellular space] -> ADP [cytosol] + H+ [cytosol] + L-Methionine Sulfoxide [cytosol] + Phosphate [cytosol]. L-Methionine S-oxide transport via ABC system, no gene assigned.
- ATP [cytosol] + H2O [cytosol] + L-methionine-R-sulfoxide [extracellular space] -> ADP [cytosol] + H+ [cytosol] + L-methionine-R-sulfoxide [cytosol] + Phosphate [cytosol]. L-Methionine R-oxide transport via ABC system, no gene assigned.
- ATP [cytosol] + H2O [cytosol] + L methionine R oxide [extracellular space] -> ADP [cytosol] + H+ [cytosol] + L methionine R oxide [cytosol] + Phosphate [cytosol]. L methionine R oxide transport via ABC system, encoded by HBJIPAMK_03193 or (HBJIPAMK_05127 and HBJIPAMK_05128 and HBJIPAMK_06203).
- ATP [cytosol] + H2O [cytosol] + L Methionine S oxide [extracellular space] -> ADP [cytosol] + H+ [cytosol] + L Methionine S oxide [cytosol] + Phosphate [cytosol]. L methionine S oxide transport via ABC system, encoded by HBJIPAMK_03193 or (HBJIPAMK_05127 and HBJIPAMK_05128 and HBJIPAMK_06203).
- ATP [cytosol] + H2O [cytosol] + L-Methionine [extracellular space] -> ADP [cytosol] + H+ [cytosol] + L-Methionine [cytosol] + Phosphate [cytosol]. L-methionine transport via ABC system, encoded by HBJIPAMK_01446 or HBJIPAMK_03192 or HBJIPAMK_03193 or HBJIPAMK_04152 or HBJIPAMK_05128 or (HBJIPAMK_03192 and HBJIPAMK_03193) or (HBJIPAMK_05127 and HBJIPAMK_05128 and HBJIPAMK_06203).
- Magnesium [cytosol] <-> Magnesium [extracellular space]. Magnesium transport in/out via permease (no H+), encoded by HBJIPAMK_00978 or HBJIPAMK_01274 or HBJIPAMK_02019 or HBJIPAMK_03177 or HBJIPAMK_03281 or HBJIPAMK_04528.
- D-Mannitol 1-phosphate [extracellular space] <-> D-Mannitol 1-phosphate [cytosol]. D-Mannitol 1-phosphate transport (transport mechanism unknown - evidence from biolog data), no gene assigned.
- D-Mannitol [extracellular space] + Phosphoenolpyruvate [cytosol] -> D-Mannitol 1-phosphate [cytosol] + Pyruvate [cytosol]. Mannitol transport via PEP:Pyr PTS, encoded by HBJIPAMK_06000 or (HBJIPAMK_03372 and HBJIPAMK_05625) or (HBJIPAMK_00768 and HBJIPAMK_00769 and HBJIPAMK_05625) or (HBJIPAMK_00768 and HBJIPAMK_00769 and HBJIPAMK_03372 and HBJIPAMK_05624).
- ATP [cytosol] + H2O [cytosol] + Manganese [extracellular space] -> ADP [cytosol] + H+ [cytosol] + Manganese [cytosol] + Phosphate [cytosol]. Manganese transport via ABC system (EC 3.6.3.35), encoded by HBJIPAMK_01046 or HBJIPAMK_06087 or (HBJIPAMK_04493 and HBJIPAMK_04494 and HBJIPAMK_04495 and HBJIPAMK_04496).
- H+ [extracellular space] + Manganese [extracellular space] -> H+ [cytosol] + Manganese [cytosol]. Manganese transport in via proton symport, encoded by HBJIPAMK_01969.
- ATP [cytosol] + H2O [cytosol] + Molybdate [extracellular space] -> ADP [cytosol] + H+ [cytosol] + Molybdate [cytosol] + Phosphate [cytosol]. Molybdate transport via ABC system (EC 3.6.3.29), encoded by HBJIPAMK_02063 or HBJIPAMK_04049 or HBJIPAMK_04050 or (HBJIPAMK_04049 and HBJIPAMK_04050) or (HBJIPAMK_04048 and HBJIPAMK_04049 and HBJIPAMK_04050).
- ATP [cytosol] + H2O [cytosol] + Methanesulfonate [extracellular space] -> ADP [cytosol] + H+ [cytosol] + Methanesulfonate [cytosol] + Phosphate [cytosol]. Methanesulfonate transport via ABC system, encoded by HBJIPAMK_03820 and HBJIPAMK_03821 and HBJIPAMK_03822.
- 2 H+ [extracellular space] + Sodium [cytosol] -> 2 H+ [cytosol] + Sodium [extracellular space]. Sodium proton antiporter (H:NA is 2), encoded by HBJIPAMK_03126 or HBJIPAMK_06019.
- H+ [periplasm] + Ammonium [periplasm] -> H+ [cytosol] + Ammonium [cytosol]. Ammonia ireversible transport (periplasm), encoded by HBJIPAMK_00184 or HBJIPAMK_05589.
- H+ [extracellular space] + L-Phenylalanine [extracellular space] -> H+ [cytosol] + L-Phenylalanine [cytosol]. L phenylalanine reversible transport via proton symport, encoded by HBJIPAMK_00757.
- ATP [cytosol] + H2O [cytosol] + Phosphate [extracellular space] -> ADP [cytosol] + H+ [cytosol] + 2 Phosphate [cytosol]. Phosphate transport via ABC system (EC 3.6.3.27), encoded by HBJIPAMK_02325 or HBJIPAMK_02862 or (HBJIPAMK_02325 and HBJIPAMK_02864 and HBJIPAMK_02865) or (HBJIPAMK_02325 and HBJIPAMK_02326 and HBJIPAMK_02327 and HBJIPAMK_02328 and HBJIPAMK_02862).
- 3 Sodium [extracellular space] + Phosphate [extracellular space] -> 3 Sodium [cytosol] + Phosphate [cytosol]. Phosphate transport in/out via three Na+ symporter, encoded by HBJIPAMK_02635.
- Propanoyl phosphate [extracellular space] <-> Propanoyl phosphate [cytosol]. Propanoyl phosphate transport (transport mechanism unknown - evidence from biolog data), no gene assigned.
- ATP [cytosol] + H2O [cytosol] + Diphosphate [extracellular space] -> ADP [cytosol] + H+ [cytosol] + Phosphate [cytosol] + Diphosphate [cytosol]. Diphosphate transport in via ABC system, encoded by HBJIPAMK_02325 and HBJIPAMK_02864 and HBJIPAMK_02865.
- ATP [cytosol] + H2O [cytosol] + Proline-histidine-glutamine tripeptide [extracellular space] -> ADP [cytosol] + H+ [cytosol] + Phosphate [cytosol] + Proline-histidine-glutamine tripeptide [cytosol]. Tripeptide Opp3 transport, encoded by HBJIPAMK_02518 and HBJIPAMK_02519 and HBJIPAMK_03226.
- ATP [cytosol] + H2O [cytosol] + L-Proline [extracellular space] -> ADP [cytosol] + H+ [cytosol] + Phosphate [cytosol] + L-Proline [cytosol]. L-proline transport via ABC system, encoded by HBJIPAMK_01446 or HBJIPAMK_01670 or HBJIPAMK_01671 or HBJIPAMK_02811 or HBJIPAMK_04152 or HBJIPAMK_05128 or (HBJIPAMK_04247 and HBJIPAMK_04248).
- ATP [cytosol] + H2O [cytosol] + Putrescine [extracellular space] -> ADP [cytosol] + H+ [cytosol] + Phosphate [cytosol] + Putrescine [cytosol]. Putrescine transport via ABC system (EC 3.6.3.31), encoded by HBJIPAMK_00101 or HBJIPAMK_00615 or HBJIPAMK_02063 or HBJIPAMK_04801 or (HBJIPAMK_00101 and HBJIPAMK_00102) or (HBJIPAMK_03305 and HBJIPAMK_03308) or (HBJIPAMK_00100 and HBJIPAMK_04801 and HBJIPAMK_05586) or (HBJIPAMK_03306 and HBJIPAMK_03307 and HBJIPAMK_03308).
- Agmatine [periplasm] + Putrescine [cytosol] <-> Agmatine [cytosol] + Putrescine [periplasm]. Agmatine/putrescine antiporter (periplasm), encoded by HBJIPAMK_00757.
- H+ [extracellular space] + Riboflavin C17H20N4O6 [extracellular space] -> H+ [cytosol] + Riboflavin C17H20N4O6 [cytosol]. Riboflavin transport in via proton symport, encoded by HBJIPAMK_01019 and HBJIPAMK_01020.
- ATP [cytosol] + H2O [cytosol] + L-Rhamnose [extracellular space] -> ADP [cytosol] + H+ [cytosol] + Phosphate [cytosol] + L-Rhamnose [cytosol]. L-rhamnose transport (ATP-dependent), encoded by HBJIPAMK_05449 and HBJIPAMK_05450 and HBJIPAMK_05451 and HBJIPAMK_05452.
- Phosphoenolpyruvate [cytosol] + Salicin [extracellular space] -> Pyruvate [cytosol] + Salicin 6-phosphate [cytosol]. Salicin transport via PEP:Pyr PTS, encoded by HBJIPAMK_02556 or (HBJIPAMK_00768 and HBJIPAMK_00769) or (HBJIPAMK_00768 and HBJIPAMK_00769 and HBJIPAMK_05522).
- ATP [cytosol] + H2O [cytosol] + Serine-glutamine-glycine tripeptide [extracellular space] -> ADP [cytosol] + H+ [cytosol] + Phosphate [cytosol] + Serine-glutamine-glycine tripeptide [cytosol]. Tripeptide transport, encoded by HBJIPAMK_02518 and HBJIPAMK_02519 and HBJIPAMK_03226.
- H+ [extracellular space] + L-Serine [extracellular space] -> H+ [cytosol] + L-Serine [cytosol]. L serine reversible transport via proton symport, encoded by HBJIPAMK_03791 or HBJIPAMK_04181.
- ATP [cytosol] + H2O [cytosol] + Iron bound extracellular staphyloferrin B [extracellular space] -> ADP [cytosol] + Fe2+ [cytosol] + H+ [cytosol] + Phosphate [cytosol] + Staphyloferrin B [cytosol]. Siderophore Mediated Iron Acquisition: Staphyloferrin A transport via ABC, encoded by HBJIPAMK_00046 and HBJIPAMK_02540.
- Staphyloferrin B [cytosol] -> Staphyloferrin B [extracellular space]. STFRNBt, encoded by HBJIPAMK_01505.
- ATP [cytosol] + H2O [cytosol] + Iron bound extracellular staphyloferrin A [extracellular space] -> ADP [cytosol] + Fe2+ [cytosol] + H+ [cytosol] + Phosphate [cytosol] + Staphyloferrin A [cytosol]. Siderophore Mediated Iron Acquisition: Staphyloferrin B transport via ABC, encoded by HBJIPAMK_02540 and HBJIPAMK_02774.
- ATP [cytosol] + H2O [cytosol] + Staphyloferrin A [cytosol] -> ADP [cytosol] + H+ [cytosol] + Phosphate [cytosol] + Staphyloferrin A [extracellular space]. Siderophore Mediated Iron Acquisition: Staphyloferrin A export, encoded by HBJIPAMK_00046 and HBJIPAMK_02540.
- Staphyloferrin A [cytosol] -> Staphyloferrin A [extracellular space]. STFRNAt, encoded by HBJIPAMK_02065.
- H+ [extracellular space] + Sulfate [extracellular space] -> H+ [cytosol] + Sulfate [cytosol]. Sulfate transport in via proton symport, encoded by HBJIPAMK_04989.
- ATP [cytosol] + H2O [cytosol] + Spermidine [extracellular space] -> ADP [cytosol] + H+ [cytosol] + Phosphate [cytosol] + Spermidine [cytosol]. Spermidine transport via ABC system (EC 3.6.3.31), encoded by HBJIPAMK_00101 or HBJIPAMK_04801 or (HBJIPAMK_00101 and HBJIPAMK_00102) or (HBJIPAMK_03305 and HBJIPAMK_03308) or (HBJIPAMK_03306 and HBJIPAMK_03307 and HBJIPAMK_03308).
- ATP [cytosol] + H2O [cytosol] + Sucrose [periplasm] -> ADP [cytosol] + H+ [cytosol] + Phosphate [cytosol] + Sucrose [cytosol]. Sucrose ABC transporter (periplasm), encoded by HBJIPAMK_02050 and HBJIPAMK_04674.
- Phosphoenolpyruvate [cytosol] + Sucrose [extracellular space] -> Pyruvate [cytosol] + Sucrose 6-phosphate [cytosol]. Sucrose transport via PEP:Pyr PTS, encoded by HBJIPAMK_01008 or HBJIPAMK_06000 or (HBJIPAMK_00768 and HBJIPAMK_00769).
- ATP [cytosol] + H2O [cytosol] + Sulfoacetate [extracellular space] -> ADP [cytosol] + H+ [cytosol] + Phosphate [cytosol] + Sulfoacetate [cytosol]. Sulfoacetate transport via ABC system, encoded by HBJIPAMK_03820 and HBJIPAMK_03821 and HBJIPAMK_03822.
- ATP [cytosol] + H2O [cytosol] + Sulfate [extracellular space] -> ADP [cytosol] + H+ [cytosol] + Phosphate [cytosol] + Sulfate [cytosol]. Sulfate transport via ABC system (EC 3.6.3.25), encoded by HBJIPAMK_01086 or HBJIPAMK_02063 or (HBJIPAMK_02063 and HBJIPAMK_05828) or (HBJIPAMK_02513 and HBJIPAMK_03763 and HBJIPAMK_03764).
- ATP [cytosol] + H2O [cytosol] + Taurine [extracellular space] -> ADP [cytosol] + H+ [cytosol] + Phosphate [cytosol] + Taurine [cytosol]. Taurine transport via ABC system (EC 3.6.3.36), encoded by HBJIPAMK_00695 or HBJIPAMK_01516 or (HBJIPAMK_01515 and HBJIPAMK_02063 and HBJIPAMK_03204) or (HBJIPAMK_02063 and HBJIPAMK_03203 and HBJIPAMK_03204) or (HBJIPAMK_03820 and HBJIPAMK_03821 and HBJIPAMK_03822).
- H+ [extracellular space] + Thymidine [extracellular space] -> H+ [cytosol] + Thymidine [cytosol]. Thymidine transport in via proton symport, encoded by HBJIPAMK_00110.
- ATP [cytosol] + H2O [cytosol] + Thiamin [extracellular space] -> ADP [cytosol] + H+ [cytosol] + Phosphate [cytosol] + Thiamin [cytosol]. Thiamine transport via ABC system, encoded by (HBJIPAMK_00561 and HBJIPAMK_03197) or (HBJIPAMK_03196 and HBJIPAMK_03197) or (HBJIPAMK_00561 and HBJIPAMK_03195 and HBJIPAMK_03197) or (HBJIPAMK_03195 and HBJIPAMK_03196 and HBJIPAMK_03197).
- H+ [extracellular space] + L-Threonine [extracellular space] -> H+ [cytosol] + L-Threonine [cytosol]. L threonine reversible transport via proton symport, encoded by HBJIPAMK_00191.
- ATP [cytosol] + H2O [cytosol] + Trehalose [extracellular space] -> ADP [cytosol] + H+ [cytosol] + Phosphate [cytosol] + Trehalose [cytosol]. Trehalose  transport via ABC system, encoded by (HBJIPAMK_01600 and HBJIPAMK_02051) or (HBJIPAMK_04122 and HBJIPAMK_06081).
- Phosphoenolpyruvate [cytosol] + Trehalose [extracellular space] -> Pyruvate [cytosol] + Alpha,alpha'-Trehalose 6-phosphate [cytosol]. Trehalose transport via PEP:Pyr PTS (EC 2.7.1.69), encoded by HBJIPAMK_06000 or (HBJIPAMK_00768 and HBJIPAMK_00769) or (HBJIPAMK_00768 and HBJIPAMK_00769 and HBJIPAMK_02194).
- H+ [extracellular space] + L-Tryptophan [extracellular space] -> H+ [cytosol] + L-Tryptophan [cytosol]. L tryptophan reversible transport via proton symport, encoded by HBJIPAMK_00757.
- ATP [cytosol] + H2O [cytosol] + Thiosulfate [extracellular space] -> ADP [cytosol] + H+ [cytosol] + Phosphate [cytosol] + Thiosulfate [cytosol]. Thiosulfate transport via ABC system (EC 3.6.3.25), encoded by HBJIPAMK_02063 or (HBJIPAMK_02063 and HBJIPAMK_05828).
- Trithionate [extracellular space] -> Trithionate [periplasm]. Trithionate transport, no gene assigned.
- H+ [extracellular space] + Tetracycline [cytosol] -> H+ [cytosol] + Tetracycline [extracellular space]. Tetracyline/H+ Antiport, encoded by HBJIPAMK_04210.
- H+ [extracellular space] + L-Tyrosine [extracellular space] -> H+ [cytosol] + L-Tyrosine [cytosol]. L tyrosine reversible transport via proton symport, encoded by HBJIPAMK_00757.
- H+ [extracellular space] + Urate [extracellular space] -> H+ [cytosol] + Urate [cytosol]. Urate permease, encoded by HBJIPAMK_00683 or HBJIPAMK_03751.
- H+ [extracellular space] + Uracil [extracellular space] -> H+ [cytosol] + Uracil [cytosol]. Uracil transport in via proton symport, encoded by HBJIPAMK_01578.
- ATP [cytosol] + H2O [cytosol] + L-Valine [extracellular space] -> ADP [cytosol] + H+ [cytosol] + Phosphate [cytosol] + L-Valine [cytosol]. L-valine transport via ABC system, encoded by HBJIPAMK_01446 or HBJIPAMK_04152 or HBJIPAMK_05128.
- H+ [extracellular space] + Xanthine [extracellular space] -> H+ [cytosol] + Xanthine [cytosol]. Xanthine transport in via proton symport, encoded by HBJIPAMK_03751 or HBJIPAMK_06120.
- ATP [cytosol] + H2O [cytosol] + Xylotriose [extracellular space] -> ADP [cytosol] + H+ [cytosol] + Phosphate [cytosol] + Xylotriose [cytosol]. Xylotriose ABC transport, encoded by HBJIPAMK_00589 and HBJIPAMK_03731.
- ATP [cytosol] + H2O [cytosol] + Xylan (4 backbone units, 1 glcur side chain) [extracellular space] -> ADP [cytosol] + H+ [cytosol] + Phosphate [cytosol] + Xylan (4 backbone units, 1 glcur side chain) [cytosol]. Oligo-xylan ABC transport, encoded by (HBJIPAMK_00589 and HBJIPAMK_03731) or (HBJIPAMK_05449 and HBJIPAMK_05450 and HBJIPAMK_05451 and HBJIPAMK_05452).
- ATP [cytosol] + H2O [cytosol] + Xylobiose [extracellular space] -> ADP [cytosol] + H+ [cytosol] + Phosphate [cytosol] + Xylobiose [cytosol]. Xylobiose ABC transport, encoded by HBJIPAMK_00589 and HBJIPAMK_03731.
- ATP [cytosol] + H2O [cytosol] + D-Xylose [extracellular space] -> ADP [cytosol] + H+ [cytosol] + Phosphate [cytosol] + D-Xylose [cytosol]. D-xylose transport via ABC system, encoded by HBJIPAMK_00815 or (HBJIPAMK_00589 and HBJIPAMK_03731) or (HBJIPAMK_05449 and HBJIPAMK_05450 and HBJIPAMK_05451 and HBJIPAMK_05452).
- H+ [extracellular space] + D-Xylose [extracellular space] -> H+ [cytosol] + D-Xylose [cytosol]. D-xylose transport in via proton symport, encoded by HBJIPAMK_04177.
- Folate [extracellular space] -> Folate [cytosol]. Facilitated diffusion, encoded by HBJIPAMK_01019 and HBJIPAMK_01020.
- H+ [extracellular space] + L-Lactate [cytosol] -> H+ [cytosol] + (S)-Lactate [extracellular space]. L-lactate transport out via proton symport, no gene assigned.
- R Acetoin [extracellular space] + ATP [cytosol] + H2O [cytosol] -> R Acetoin [cytosol] + ADP [cytosol] + H+ [cytosol] + Phosphate [cytosol]. Acetoin transport via ABC system, encoded by HBJIPAMK_00569 or (HBJIPAMK_00621 and HBJIPAMK_04124 and HBJIPAMK_04125).
- R Acetoin [cytosol] + ATP [cytosol] + H2O [cytosol] -> R Acetoin [extracellular space] + ADP [cytosol] + H+ [cytosol] + Phosphate [cytosol]. Acetoin efflux  via ABC system, encoded by HBJIPAMK_00621 and HBJIPAMK_04124 and HBJIPAMK_04125.
- Co2+ [cytosol] <-> Co2+ [extracellular space]. Cobalt (Co+2) transport via diffusion (extracellular to cytoplasm), encoded by HBJIPAMK_01274 or HBJIPAMK_02019.
- ATP [cytosol] + Co2+ [extracellular space] + H2O [cytosol] -> ADP [cytosol] + Co2+ [cytosol] + H+ [cytosol] + Phosphate [cytosol]. Cobalt transport via ABC system, encoded by HBJIPAMK_01020 or HBJIPAMK_04755 or (HBJIPAMK_01019 and HBJIPAMK_01020) or (HBJIPAMK_04058 and HBJIPAMK_04059 and HBJIPAMK_04060 and HBJIPAMK_04061 and HBJIPAMK_04062).
- ATP [cytosol] + Copper [extracellular space] + H2O [cytosol] -> ADP [cytosol] + Copper [cytosol] + H+ [cytosol] + Phosphate [cytosol]. Copper transport via ABC system (EC 3.6.3.4), no gene assigned.
- ATP [cytosol] + Copper [cytosol] + H2O [cytosol] -> ADP [cytosol] + Copper [extracellular space] + H+ [cytosol] + Phosphate [cytosol]. Copper export via ATPase (EC 3.6.3.4), encoded by HBJIPAMK_06049 or HBJIPAMK_06197 or (HBJIPAMK_05126 and HBJIPAMK_06197).
- ATP [cytosol] + H2O [cytosol] + Nickel [extracellular space] -> ADP [cytosol] + H+ [cytosol] + Nickel [cytosol] + Phosphate [cytosol]. Nickel transport via ABC system (EC 3.6.3.24), encoded by HBJIPAMK_03876 or (HBJIPAMK_02180 and HBJIPAMK_02965) or (HBJIPAMK_04058 and HBJIPAMK_04059 and HBJIPAMK_04060 and HBJIPAMK_04061 and HBJIPAMK_04062).
- Nickel [cytosol] <-> Nickel [extracellular space]. Nickel transport in/out via permease(noH+), encoded by HBJIPAMK_01274.
- ATP [cytosol] + H2O [cytosol] + D-Ribose [extracellular space] -> ADP [cytosol] + H+ [cytosol] + Phosphate [cytosol] + D-Ribose [cytosol]. D-ribose transport via ABC system (EC 3.6.3.17), encoded by HBJIPAMK_00815 or (HBJIPAMK_00815 and HBJIPAMK_03480) or (HBJIPAMK_01600 and HBJIPAMK_02051) or (HBJIPAMK_04634 and HBJIPAMK_05359) or (HBJIPAMK_00597 and HBJIPAMK_00815 and HBJIPAMK_04633) or (HBJIPAMK_00815 and HBJIPAMK_01006 and HBJIPAMK_04633) or (HBJIPAMK_03146 and HBJIPAMK_03366 and HBJIPAMK_05494) or (HBJIPAMK_00079 and HBJIPAMK_00080 and HBJIPAMK_00081 and HBJIPAMK_00082) or (HBJIPAMK_01600 and HBJIPAMK_01676 and HBJIPAMK_03155 and HBJIPAMK_04089).
- ATP [cytosol] + H2O [cytosol] + D-Ribose [cytosol] -> ADP [cytosol] + H+ [cytosol] + Phosphate [cytosol] + D-Ribose [extracellular space]. D ribose transport out via ABC system, encoded by HBJIPAMK_00079 and HBJIPAMK_00080 and HBJIPAMK_00081 and HBJIPAMK_00082.
- H+ [extracellular space] + Potassium [extracellular space] + Zinc [cytosol] -> H+ [cytosol] + Potassium [cytosol] + Zinc [extracellular space]. Zinc transport out via antiport, encoded by HBJIPAMK_04581.
- ATP [cytosol] + H2O [cytosol] + Zinc [extracellular space] -> ADP [cytosol] + H+ [cytosol] + Phosphate [cytosol] + Zinc [cytosol]. Zinc transport via ABC system (EC 3.6.3.5), encoded by HBJIPAMK_03921 or HBJIPAMK_04243 or HBJIPAMK_06087 or (HBJIPAMK_06086 and HBJIPAMK_06087) or (HBJIPAMK_00118 and HBJIPAMK_00119 and HBJIPAMK_00120) or (HBJIPAMK_04058 and HBJIPAMK_04059 and HBJIPAMK_04060 and HBJIPAMK_04061 and HBJIPAMK_04062).

Subsystem: Transport